AGORA2 Yersinia enterocolitica subsp palearctica YE P1: N-glycan degradation
Organism: Yersinia enterocolitica subsp palearctica YE P1
7 reactions and 9 genes.

1. CMP-N-acetylneuraminate:alpha-N-acetylneuraminyl-2,3-beta-D-galactoside alpha-2,8-N-acetylneuraminyltransferase
   CMP-N-acetyl-beta-neuraminate(2-) + alpha-N-acetylneuraminosyl-(2->3)-beta-D-galactosyl-(1->4)-beta-D-glucosylceramide(1-) <-> CMP + GD3 + H+  (cytosol)
   Genes: WP_005163548.1 or YEP1_RS11075

2. CMP-N-acetylneuraminate:alpha-N-acetylneuraminyl-2,3-beta-D-galactoside alpha-2,8-N-acetylneuraminyltransferase
   alpha-N-Acetylneuraminyl-2,3-beta-D-galactosyl-R + CMP-N-acetyl-beta-neuraminate(2-) <-> alpha-N-Acetylneuraminyl-2,8-alpha-N-acetylneuraminyl-2,3-beta-D- galactosyl-R + CMP + H+  (cytosol)
   Genes: WP_005163548.1 or YEP1_RS11075

3. Acylneuraminyl hydrolase
   N-acetylneuraminate + GT1b <-> GQ1 + H2O  (cytosol)
   Genes: YEP1_RS06470 or YEP1_RS01110 or YEP1_RS19675

4. Acylneuraminyl hydrolase
   N-acetylneuraminate + D-galactosyl-N-acylsphingosine + H+ <-> N-Acetylneuraminyl-Galactosylceramide + H2O  (cytosol)
   Genes: YEP1_RS19675 or YEP1_RS01110 or YEP1_RS06470

5. Dolichyl-beta-D-mannosyl-phosphate dolichylphosphohydrolase
   Dolichyl phosphate D-mannose, human liver homolog + 10 H2O <-> dolichyl phosphate(2-) + 10 H+ + 10 D-Mannose  (cytosol)
   Genes: WP_005157365.1

6. D-Galactosyl-N-acetyl-D-galactosaminyl-(N-acetylneuraminyl)-D- galactosyl-D-glucosylceramide galactohydrolase
   ganglioside GM1 + H2O <-> N-Acetyl-D-galactosaminyl-1,4-beta-N-acetylneuraminyl-2,3-alpha-D- galactosyl-1,4-beta-D-glucosylceramide + D-Galactose  (cytosol)
   Genes: YEP1_RS13865

7. UDP-alpha-D-galactose:D-galactosyl-(1->4)-beta-D-glucosyl-R 3-beta-galactosyltransferase
   D-Galactosyl-1,4-beta-D-glucosyl-R + UDP-D-galactose(2-) <-> D-Galactosyl-1,3-beta-D-galactosyl-1,4-beta-D-glucosyl-R + H+ + UDP  (cytosol)
   Genes: YEP1_RS01545 or WP_005164033.1

Genes: WP_005163548.1, YEP1_RS11075, YEP1_RS06470, YEP1_RS01110, YEP1_RS19675, WP_005157365.1, YEP1_RS13865, YEP1_RS01545, WP_005164033.1